One subsystem of Soybean_GSMM (LucianaMartins26/DielModels), a genome-scale metabolic model of an organism or community that the file does not name: 3 reactions and 8 genes.
The model file names no subsystems; reactions are grouped by the subsystem or pathway that their identifiers have in BiGG, VMH, KEGG or MetaCyc, so a group may be only a fragment of its pathway.

reaction | equation | compartment | EC | gene rule | PMID
Leucocyanidin oxygenase | 2-oxoglutarate + leucocyanidin + oxygen => CO2 + cyanidin + H+ + succinate + 2 H2O | cytosol | - | - | -
malonyl-CoA:4-coumaroyl-CoA malonyltransferase (cyclizing, reducing) | 3 malonyl-CoA + NADPH + 4-coumaryl-CoA + 4 H+ => 3 CO2 + 4 CoA + isoliquiritigenin + NADP+ + H2O | cytosol | - | GN7V-43567 or GN7V-46272 or GN7V-46652 or GN7V-48148 or GN7V-52826 or GN7V-62450 or G-3771 or G-3782 | -
flavonoid,NADPH:oxygen oxidoreductase (3'-hydroxylating) | apigenin + NADPH + oxygen + H+ => luteolin + NADP+ + H2O | cytosol | - | - | -

Genes: GN7V-43567, GN7V-46272, GN7V-46652, GN7V-48148, GN7V-52826, GN7V-62450, G-3771, G-3782

Subsystem: Flavonoid biosynthesis